One subsystem of Model Exported from COBRA Toolbox (davissineath/oncovirus-hpv), a genome-scale metabolic model of an organism or community that the file does not name: 9 reactions and 4 genes.
The model file names no subsystems; reactions are grouped by the subsystem or pathway that their identifiers have in BiGG, VMH, KEGG or MetaCyc, so a group may be only a fragment of its pathway.

- L-arabinose + H+ + NADPH(4-) → L-arabinitol + NADP(3-) in the cytoplasm. arabinose reductase (EC 1.1.1.2, 1.1.1.21), encoded by HGNC:380 or HGNC:381 or HGNC:389.
- L-arabinitol + NAD(1-) ⇌ H+ + NADH(2-) + L-xylulose in the cytoplasm. L-arabinitol 4-dehydrogenase (EC 1.1.1.12), no gene assigned.
- L-gulonate + NAD(1-) ⇌ 3-dehydro-L-gulonate + H+ + NADH(2-) in the cytoplasm. L-gulonate 3-dehydrogenase (EC 1.1.1.45), no gene assigned.
- 3-dehydro-L-gulonate + H+ ⇌ CO2 + L-xylulose in the cytoplasm. dehydro-L-gulonate decarboxylase (EC 4.1.1.34), no gene assigned.
- H+ + NADPH(4-) + L-xylulose ⇌ NADP(3-) + xylitol in the cytoplasm. xylulose reductase (EC 1.1.1.10), encoded by HGNC:18985.
- D-glucuronate + H+ + NADPH(4-) ⇌ L-gulonate + NADP(3-) in the endoplasmic reticulum. gulonate dehydrogenase, endoplasmic reticulum (EC 1.1.1.19, 1.1.1.2), no gene assigned.
- H2O + UDP-alpha-D-glucuronate(3-) → 1-phospho-alpha-D-glucuronic acid + 2 H+ + UMP(2-) in the cytoplasm. UDPglucuronate uridine-monophosphohydrolase, no gene assigned.
- 1-phospho-alpha-D-glucuronic acid + H2O → D-glucuronate + phosphate in the cytoplasm. Glucuronate 1-phosphate phosphatase, no gene assigned.
- H2O + UDP-alpha-D-glucuronate(3-) → D-glucuronate + H+ + UDP(3-) in the cytoplasm. UDPglucuronate uridine-diphosphohydrolase (EC 2.4.1.17, 3.2.1), no gene assigned.

Subsystem: Pentose and glucuronate interconversions